Pathway: Fatty acid biosynthesis - Helicobacter pylori Shi169
KEGG pathway hhq00061
Organism: Helicobacter pylori Shi169 (Prokaryotes > Bacteria > Campylobacterota > Helicobacter)
Derived from the reference map by orthology, which does not show that the pathway is active here.
Only part of this genome's gene assignments is listed here.
Class: Metabolism > Lipid metabolism

Fatty acid biosynthesis, elongation (module M00083, complete in this genome):
Step 1: Acetyl-[acyl-carrier protein] + Malonyl-[acyl-carrier protein] => Acetoacetyl-[acp]. Acetyl-[acyl-carrier protein] + Malonyl-[acyl-carrier protein] <=> Acetoacetyl-[acp] + CO2 + Acyl-carrier protein (R04355, EC 2.3.1.179). Catalysed by 3-oxoacyl-[acyl-carrier-protein] synthase II: HPSH169_02875.
Step 2: Acetoacetyl-[acp] <=> (3R)-3-Hydroxybutanoyl-[acyl-carrier protein]. (3R)-3-Hydroxybutanoyl-[acyl-carrier protein] + NADP+ <=> Acetoacetyl-[acp] + NADPH + H+ (R04533, EC 1.1.1.100). Catalysed by 3-oxoacyl-[acyl-carrier protein] reductase: fabG (HPSH169_02890).
Step 3: (3R)-3-Hydroxybutanoyl-[acyl-carrier protein] <=> But-2-enoyl-[acyl-carrier protein]. (3R)-3-Hydroxybutanoyl-[acyl-carrier protein] <=> But-2-enoyl-[acyl-carrier protein] + H2O (R04428, EC 4.2.1.59). Catalysed by 3-hydroxyacyl-[acyl-carrier-protein] dehydratase: fabZ (HPSH169_06845).
Step 4: But-2-enoyl-[acyl-carrier protein] <=> Butyryl-[acp]. Butyryl-[acp] + NAD+ <=> But-2-enoyl-[acyl-carrier protein] + NADH + H+ (R04429, EC 1.3.1.9). Catalysed by enoyl-[acyl-carrier protein] reductase I: HPSH169_00960. Alternatively: Butyryl-[acp] + NADP+ <=> But-2-enoyl-[acyl-carrier protein] + NADPH + H+ (R04430, EC 1.3.1.10). Catalysed by enoyl-[acyl-carrier protein] reductase I: HPSH169_00960.
Step 5: Butyryl-[acp] + Malonyl-[acyl-carrier protein] => 3-Oxohexanoyl-[acp]. Butyryl-[acp] + Malonyl-[acyl-carrier protein] <=> 3-Oxohexanoyl-[acp] + CO2 + Acyl-carrier protein (R04952, EC 2.3.1.179). Catalysed by 3-oxoacyl-[acyl-carrier-protein] synthase II: HPSH169_02875.
Step 6: 3-Oxohexanoyl-[acp] <=> (3R)-3-Hydroxyhexanoyl-[acyl-carrier protein]. (3R)-3-Hydroxyhexanoyl-[acyl-carrier protein] + NADP+ <=> 3-Oxohexanoyl-[acp] + NADPH + H+ (R04953, EC 1.1.1.100). Catalysed by 3-oxoacyl-[acyl-carrier protein] reductase: fabG.
Step 7: (3R)-3-Hydroxyhexanoyl-[acyl-carrier protein] <=> trans-Hex-2-enoyl-[acp]. (3R)-3-Hydroxyhexanoyl-[acyl-carrier protein] <=> trans-Hex-2-enoyl-[acp] + H2O (R04954, EC 4.2.1.59). Catalysed by 3-hydroxyacyl-[acyl-carrier-protein] dehydratase: fabZ.
Step 8: trans-Hex-2-enoyl-[acp] <=> Hexanoyl-[acp]. Hexanoyl-[acp] + NAD+ <=> trans-Hex-2-enoyl-[acp] + NADH + H+ (R04955, EC 1.3.1.9). Catalysed by enoyl-[acyl-carrier protein] reductase I: HPSH169_00960. Alternatively: Hexanoyl-[acp] + NADP+ <=> trans-Hex-2-enoyl-[acp] + NADPH + H+ (R04956, EC 1.3.1.10). Catalysed by enoyl-[acyl-carrier protein] reductase I: HPSH169_00960.
Step 9: Hexanoyl-[acp] + Malonyl-[acyl-carrier protein] => 3-Oxooctanoyl-[acp]. Hexanoyl-[acp] + Malonyl-[acyl-carrier protein] <=> 3-Oxooctanoyl-[acp] + CO2 + Acyl-carrier protein (R04957, EC 2.3.1.179). Catalysed by 3-oxoacyl-[acyl-carrier-protein] synthase II: HPSH169_02875.
Step 10: 3-Oxooctanoyl-[acp] <=> (3R)-3-Hydroxyoctanoyl-[acyl-carrier protein]. (3R)-3-Hydroxyoctanoyl-[acyl-carrier protein] + NADP+ <=> 3-Oxooctanoyl-[acp] + NADPH + H+ (R04536, EC 1.1.1.100). Catalysed by 3-oxoacyl-[acyl-carrier protein] reductase: fabG.
Step 11: (3R)-3-Hydroxyoctanoyl-[acyl-carrier protein] <=> trans-Oct-2-enoyl-[acp]. (3R)-3-Hydroxyoctanoyl-[acyl-carrier protein] <=> trans-Oct-2-enoyl-[acp] + H2O (R04537, EC 4.2.1.59). Catalysed by 3-hydroxyacyl-[acyl-carrier-protein] dehydratase: fabZ.
Step 12: trans-Oct-2-enoyl-[acp] <=> Octanoyl-[acp]. Octanoyl-[acp] + NAD+ <=> trans-Oct-2-enoyl-[acp] + NADH + H+ (R04958, EC 1.3.1.9). Catalysed by enoyl-[acyl-carrier protein] reductase I: HPSH169_00960. Alternatively: Octanoyl-[acp] + NADP+ <=> trans-Oct-2-enoyl-[acp] + NADPH + H+ (R04959, EC 1.3.1.10). Catalysed by enoyl-[acyl-carrier protein] reductase I: HPSH169_00960.
Step 13: Octanoyl-[acp] + Malonyl-[acyl-carrier protein] => 3-Oxodecanoyl-[acp]. Octanoyl-[acp] + Malonyl-[acyl-carrier protein] <=> 3-Oxodecanoyl-[acp] + CO2 + Acyl-carrier protein (R04960, EC 2.3.1.179). Catalysed by 3-oxoacyl-[acyl-carrier-protein] synthase II: HPSH169_02875.
Step 14: 3-Oxodecanoyl-[acp] <=> (3R)-3-Hydroxydecanoyl-[acyl-carrier protein]. (3R)-3-Hydroxydecanoyl-[acyl-carrier protein] + NADP+ <=> 3-Oxodecanoyl-[acp] + NADPH (R04534, EC 1.1.1.100). Catalysed by 3-oxoacyl-[acyl-carrier protein] reductase: fabG.
Step 15: (3R)-3-Hydroxydecanoyl-[acyl-carrier protein] <=> trans-Dec-2-enoyl-[acp]. (3R)-3-Hydroxydecanoyl-[acyl-carrier protein] <=> trans-Dec-2-enoyl-[acp] + H2O (R04535, EC 4.2.1.59). Catalysed by 3-hydroxyacyl-[acyl-carrier-protein] dehydratase: fabZ.
Step 16: trans-Dec-2-enoyl-[acp] <=> Decanoyl-[acp]. Decanoyl-[acp] + NAD+ <=> trans-Dec-2-enoyl-[acp] + NADH + H+ (R04961, EC 1.3.1.9). Catalysed by enoyl-[acyl-carrier protein] reductase I: HPSH169_00960. Alternatively: Decanoyl-[acp] + NADP+ <=> trans-Dec-2-enoyl-[acp] + NADPH + H+ (R04962, EC 1.3.1.10). Catalysed by enoyl-[acyl-carrier protein] reductase I: HPSH169_00960.
Step 17: Decanoyl-[acp] + Malonyl-[acyl-carrier protein] => 3-Oxododecanoyl-[acp]. Decanoyl-[acp] + Malonyl-[acyl-carrier protein] <=> 3-Oxododecanoyl-[acp] + CO2 + Acyl-carrier protein (R04963, EC 2.3.1.179). Catalysed by 3-oxoacyl-[acyl-carrier-protein] synthase II: HPSH169_02875.
Step 18: 3-Oxododecanoyl-[acp] <=> (3R)-3-Hydroxydodecanoyl-[acyl-carrier protein]. (3R)-3-Hydroxydodecanoyl-[acyl-carrier protein] + NADP+ <=> 3-Oxododecanoyl-[acp] + NADPH + H+ (R04964, EC 1.1.1.100). Catalysed by 3-oxoacyl-[acyl-carrier protein] reductase: fabG.
Step 19: (3R)-3-Hydroxydodecanoyl-[acyl-carrier protein] <=> trans-Dodec-2-enoyl-[acp]. (3R)-3-Hydroxydodecanoyl-[acyl-carrier protein] <=> trans-Dodec-2-enoyl-[acp] + H2O (R04965, EC 4.2.1.59). Catalysed by 3-hydroxyacyl-[acyl-carrier-protein] dehydratase: fabZ.
Step 20: trans-Dodec-2-enoyl-[acp] <=> Dodecanoyl-[acyl-carrier protein]. Dodecanoyl-[acyl-carrier protein] + NAD+ <=> trans-Dodec-2-enoyl-[acp] + NADH + H+ (R04724, EC 1.3.1.9). Catalysed by enoyl-[acyl-carrier protein] reductase I: HPSH169_00960. Alternatively: Dodecanoyl-[acyl-carrier protein] + NADP+ <=> trans-Dodec-2-enoyl-[acp] + NADPH + H+ (R04725, EC 1.3.1.10). Catalysed by enoyl-[acyl-carrier protein] reductase I: HPSH169_00960.
Step 21: Dodecanoyl-[acyl-carrier protein] + Malonyl-[acyl-carrier protein] => 3-Oxotetradecanoyl-[acp]. Dodecanoyl-[acyl-carrier protein] + Malonyl-[acyl-carrier protein] <=> 3-Oxotetradecanoyl-[acp] + CO2 + Acyl-carrier protein (R04726, EC 2.3.1.179). Catalysed by 3-oxoacyl-[acyl-carrier-protein] synthase II: HPSH169_02875.
Step 22: 3-Oxotetradecanoyl-[acp] <=> (3R)-3-Hydroxytetradecanoyl-[acyl-carrier protein]. (3R)-3-Hydroxytetradecanoyl-[acyl-carrier protein] + NADP+ <=> 3-Oxotetradecanoyl-[acp] + NADPH + H+ (R04566, EC 1.1.1.100). Catalysed by 3-oxoacyl-[acyl-carrier protein] reductase: fabG.
Step 23: (3R)-3-Hydroxytetradecanoyl-[acyl-carrier protein] <=> trans-Tetradec-2-enoyl-[acp]. (3R)-3-Hydroxytetradecanoyl-[acyl-carrier protein] <=> trans-Tetradec-2-enoyl-[acp] + H2O (R04568, EC 4.2.1.59). Catalysed by 3-hydroxyacyl-[acyl-carrier-protein] dehydratase: fabZ.
Step 24: trans-Tetradec-2-enoyl-[acp] <=> Tetradecanoyl-[acp]. Tetradecanoyl-[acp] + NAD+ <=> trans-Tetradec-2-enoyl-[acp] + NADH + H+ (R04966, EC 1.3.1.9). Catalysed by enoyl-[acyl-carrier protein] reductase I: HPSH169_00960. Alternatively: Tetradecanoyl-[acp] + NADP+ <=> trans-Tetradec-2-enoyl-[acp] + NADPH + H+ (R04967, EC 1.3.1.10). Catalysed by enoyl-[acyl-carrier protein] reductase I: HPSH169_00960.
Step 25: Tetradecanoyl-[acp] + Malonyl-[acyl-carrier protein] => 3-Oxohexadecanoyl-[acp]. Tetradecanoyl-[acp] + Malonyl-[acyl-carrier protein] <=> 3-Oxohexadecanoyl-[acp] + CO2 + Acyl-carrier protein (R04968, EC 2.3.1.179). Catalysed by 3-oxoacyl-[acyl-carrier-protein] synthase II: HPSH169_02875.
Step 26: 3-Oxohexadecanoyl-[acp] <=> (3R)-3-Hydroxypalmitoyl-[acyl-carrier protein]. (3R)-3-Hydroxypalmitoyl-[acyl-carrier protein] + NADP+ <=> 3-Oxohexadecanoyl-[acp] + NADPH + H+ (R04543, EC 1.1.1.100). Catalysed by 3-oxoacyl-[acyl-carrier protein] reductase: fabG.
Step 27: (3R)-3-Hydroxypalmitoyl-[acyl-carrier protein] <=> trans-Hexadec-2-enoyl-[acp]. (3R)-3-Hydroxypalmitoyl-[acyl-carrier protein] <=> trans-Hexadec-2-enoyl-[acp] + H2O (R04544, EC 4.2.1.59). Catalysed by 3-hydroxyacyl-[acyl-carrier-protein] dehydratase: fabZ.
Step 28: trans-Hexadec-2-enoyl-[acp] <=> Hexadecanoyl-[acp]. Hexadecanoyl-[acp] + NAD+ <=> trans-Hexadec-2-enoyl-[acp] + NADH + H+ (R04969, EC 1.3.1.9). Catalysed by enoyl-[acyl-carrier protein] reductase I: HPSH169_00960. Alternatively: Hexadecanoyl-[acp] + NADP+ <=> trans-Hexadec-2-enoyl-[acp] + NADPH + H+ (R04970, EC 1.3.1.10). Catalysed by enoyl-[acyl-carrier protein] reductase I: HPSH169_00960.

Fatty acid biosynthesis, initiation (module M00082, complete in this genome):
Step 1: Acetyl-CoA <=> Malonyl-CoA. ATP + Acetyl-CoA + HCO3- <=> ADP + Orthophosphate + Malonyl-CoA (R00742, EC 6.4.1.2). Catalysed by acetyl-CoA carboxylase, biotin carboxylase subunit: HPSH169_05350; acetyl-CoA carboxylase carboxyl transferase subunit alpha: HPSH169_02870; acetyl-CoA carboxylase carboxyl transferase subunit beta: HPSH169_04835; acetyl-CoA carboxylase biotin carboxyl carrier protein: HPSH169_05345.
Step 2: Malonyl-CoA => Malonyl-[acyl-carrier protein]. Malonyl-CoA + Acyl-carrier protein <=> CoA + Malonyl-[acyl-carrier protein] (R01626, EC 2.3.1.39). Catalysed by [acyl-carrier-protein] S-malonyltransferase: HPSH169_00430.
Step 3: From the substrate of step 1: Acetyl-CoA => Acetyl-[acyl-carrier protein]. Reaction R01624.
Step 4: Acetyl-[acyl-carrier protein] + Malonyl-[acyl-carrier protein] => Acetoacetyl-[acp]. Reaction R04355 (HPSH169_02875), as in step 1 of module M00083.
- Alternative to steps 3-4: Acetyl-CoA + Malonyl-[acyl-carrier protein] => Acetoacetyl-[acp]. Acetyl-CoA + Malonyl-[acyl-carrier protein] <=> Acetoacetyl-[acp] + CoA + CO2 (R10707, EC 2.3.1.180). Catalysed by 3-oxoacyl-[acyl-carrier-protein] synthase III: HPSH169_00995.

Further reactions:
- Acyl-[acyl-carrier protein] + Malonyl-[acyl-carrier protein] => 3-Oxoacyl-[acyl-carrier protein]. Acyl-[acyl-carrier protein] + Malonyl-[acyl-carrier protein] <=> 3-Oxoacyl-[acyl-carrier protein] + CO2 + Acyl-carrier protein (R02768, EC 2.3.1.179). Catalysed by 3-oxoacyl-[acyl-carrier-protein] synthase II: HPSH169_02875.
- 3-Oxoacyl-[acyl-carrier protein] <=> (3R)-3-Hydroxyacyl-[acyl-carrier protein]. (3R)-3-Hydroxyacyl-[acyl-carrier protein] + NADP+ <=> 3-Oxoacyl-[acyl-carrier protein] + NADPH + H+ (R02767, EC 1.1.1.100). Catalysed by 3-oxoacyl-[acyl-carrier protein] reductase: fabG.
- (3R)-3-Hydroxyacyl-[acyl-carrier protein] <=> trans-2,3-Dehydroacyl-[acyl-carrier protein]. (3R)-3-Hydroxyacyl-[acyl-carrier protein] <=> trans-2,3-Dehydroacyl-[acyl-carrier protein] + H2O (R10208, EC 4.2.1.59). Catalysed by 3-hydroxyacyl-[acyl-carrier-protein] dehydratase: fabZ.
- trans-2,3-Dehydroacyl-[acyl-carrier protein] <=> Acyl-[acyl-carrier protein]. Acyl-[acyl-carrier protein] + NAD+ <=> trans-2,3-Dehydroacyl-[acyl-carrier protein] + NADH + H+ (R01403, EC 1.3.1.9). Catalysed by enoyl-[acyl-carrier protein] reductase I: HPSH169_00960.
- trans-2,3-Dehydroacyl-[acyl-carrier protein] <=> Acyl-[acyl-carrier protein]. Acyl-[acyl-carrier protein] + NADP+ <=> trans-2,3-Dehydroacyl-[acyl-carrier protein] + NADPH + H+ (R01404, EC 1.3.1.10). Catalysed by enoyl-[acyl-carrier protein] reductase I: HPSH169_00960.
- Hexadecanoyl-[acp] + Malonyl-[acyl-carrier protein] => 3-Oxostearoyl-[acp]. Hexadecanoyl-[acp] + Malonyl-[acyl-carrier protein] <=> 3-Oxostearoyl-[acp] + Acyl-carrier protein + CO2 (R07762, EC 2.3.1.179). Catalysed by 3-oxoacyl-[acyl-carrier-protein] synthase II: HPSH169_02875.
- 3-Oxostearoyl-[acp] <=> (3R)-3-Hydroxyoctadecanoyl-[acyl-carrier protein]. 3-Oxostearoyl-[acp] + NADPH + H+ <=> (3R)-3-Hydroxyoctadecanoyl-[acyl-carrier protein] + NADP+ (R07763, EC 1.1.1.100). Catalysed by 3-oxoacyl-[acyl-carrier protein] reductase: fabG.
- (3R)-3-Hydroxyoctadecanoyl-[acyl-carrier protein] <=> (2E)-Octadecenoyl-[acp]. (3R)-3-Hydroxyoctadecanoyl-[acyl-carrier protein] <=> (2E)-Octadecenoyl-[acp] + H2O (R07764, EC 2.3.1.-, 4.2.1.-). Catalysed by 3-hydroxyacyl-[acyl-carrier-protein] dehydratase: fabZ.
- (2E)-Octadecenoyl-[acp] <=> Octadecanoyl-[acyl-carrier protein]. (2E)-Octadecenoyl-[acp] + NADH + H+ <=> Octadecanoyl-[acyl-carrier protein] + NAD+ (R07765, EC 1.3.1.9). Catalysed by enoyl-[acyl-carrier protein] reductase I: HPSH169_00960.

Modules complete in this genome:
- Fatty acid biosynthesis, initiation (M00082)
- Fatty acid biosynthesis, elongation (M00083)
